Nucleotide Salvage Pathway in Staphylococcus aureus subsp. aureus N315
Subsystem of Becker2005 - Genome-scale metabolic network of Staphylococcus aureus (iSB619) (MetExplore/tool-SBML2MetexploreJsonGraph), a genome-scale metabolic model of Staphylococcus aureus subsp. aureus N315. It holds 40 reactions and 21 genes.
The model file names no subsystems; reactions are grouped by the subsystem or pathway that their identifiers have in BiGG, VMH, KEGG or MetaCyc, so a group may be only a fragment of its pathway.

1. adenylate kinase, EC 2.7.4.3
   AMP + ATP <-> 2 ADP  (cytosol)
   Genes: SA2027

2. ADPribose diphosphatase, EC 3.6.1.13
   ADPribose + H2O -> AMP + 2 H+ + alpha-D-Ribose 5-phosphate  (cytosol)
   Genes: SA1330

3. cytidine deaminase, EC 3.5.4.5
   Cytidine + H2O + H+ -> Ammonium + Uridine  (cytosol)
   Genes: SA1397

4. uridine kinase (ATP:Uridine), EC 2.7.1.213, 2.7.1.48
   ATP + Uridine -> ADP + H+ + UMP  (cytosol)
   Genes: SA1439

5. UMP kinase, EC 2.7.4.14, 2.7.4.22, 2.7.4.4
   ATP + UMP <-> ADP + UDP  (cytosol)
   Genes: SA1309

6. uridine kinase (GTP:Uridine), EC 2.7.1.48
   GTP + Uridine -> GDP + H+ + UMP  (cytosol)
   Genes: SA1439

7. cytidine kinase (GTP), EC 2.7.1.213, 2.7.1.48
   Cytidine + GTP -> CMP + GDP + H+  (cytosol)
   Genes: SA1439

8. cytidylate kinase (CMP), EC 2.7.4.14, 2.7.4.25
   ATP + CMP <-> ADP + CDP  (cytosol)
   Genes: SA1309

9. nucleoside-diphosphate kinase (ATP:CDP), EC 2.7.4.6
   ATP + CDP <-> ADP + CTP  (cytosol)
   Genes: SA1301

10. ribonucleoside-triphosphate reductase (CTP), EC 1.17.4.2
   CTP + Reduced thioredoxin -> dCTP + H2O + Oxidized thioredoxin  (cytosol)
   Genes: SA2410

11. nucleoside-diphosphate kinase (ATP:dCDP), EC 2.7.4.6
   ATP + dCDP <-> ADP + dCTP  (cytosol)
   Genes: SA1301

12. ribonucleoside-diphosphate reductase (CDP), EC 1.17.4.1
   CDP + Reduced thioredoxin -> dCDP + H2O + Oxidized thioredoxin  (cytosol)
   Genes: SA0687 and SA0686

13. cytidylate kinase (dCMP), EC 2.7.4.13, 2.7.4.14, 2.7.4.25
   ATP + dCMP <-> ADP + dCDP  (cytosol)
   Genes: SA1309

14. deoxyguanylate kinase (dGMP:ATP), EC 2.7.4.12, 2.7.4.13, 2.7.4.8
   ATP + dGMP <-> ADP + dGDP  (cytosol)
   Genes: SA1052

15. nucleoside-diphosphate kinase (ATP:dGDP), EC 2.7.4.6
   ATP + dGDP <-> ADP + dGTP  (cytosol)
   Genes: SA1301

16. deoxyuridine kinase (ATP:Deoxyuridine), EC 2.7.1.145, 2.7.1.21
   ATP + Deoxyuridine -> ADP + dUMP + H+  (cytosol)
   Genes: SA1921

17. thymidylate synthase, EC 2.1.1.45
   dUMP + 5,10-Methylenetetrahydrofolate -> 7,8-Dihydrofolate + dTMP  (cytosol)
   Genes: SA1260 or SA0311

18. dTMP kinase, EC 2.7.4.12, 2.7.4.13, 2.7.4.9
   ATP + dTMP <-> ADP + dTDP  (cytosol)
   Genes: SA0440

19. nucleoside-diphosphate kinase (ATP:dTDP), EC 2.7.4.6
   ATP + dTDP <-> ADP + dTTP  (cytosol)
   Genes: SA1301

20. uridylate kinase (dUMP), EC 2.7.4.13, 2.7.4.4, 2.7.4.9
   ATP + dUMP <-> ADP + dUDP  (cytosol)
   Genes: SA1101

21. nucleoside-diphosphate kinase (ATP:dUDP), EC 2.7.4.6
   ATP + dUDP <-> ADP + dUTP  (cytosol)
   Genes: SA1301

22. deoxyuridine phosphorylase, EC 2.4.2.1, 2.4.2.2, 2.4.2.3
   Deoxyuridine + Phosphate <-> 2-Deoxy-D-ribose 1-phosphate + Uracil  (cytosol)
   Genes: SA1940 or SA0131

23. purine-nucleoside phosphorylase (Deoxyadenosine), EC 2.4.2.1
   Deoxyadenosine + Phosphate <-> 2-Deoxy-D-ribose 1-phosphate + Adenine  (cytosol)
   Genes: SA1940 or SA0131

24. adenine phosphoribosyltransferase, EC 2.4.2.7, 2.4.2.8
   Adenine + 5-Phospho-alpha-D-ribose 1-diphosphate -> AMP + Diphosphate  (cytosol)
   Genes: SA1461

25. purine-nucleoside phosphorylase (Adenosine), EC 2.4.2.1
   Adenosine + Phosphate <-> Adenine + alpha-D-Ribose 1-phosphate  (cytosol)
   Genes: SA1940 or SA0131

26. guanine phosphoribosyltransferase, EC 2.4.2.22, 2.4.2.7, 2.4.2.8
   Guanine + 5-Phospho-alpha-D-ribose 1-diphosphate -> GMP + Diphosphate  (cytosol)
   Genes: SA1461

27. guanylate kinase (GMP:ATP), EC 2.7.4.8
   ATP + GMP <-> ADP + GDP  (cytosol)
   Genes: SA1052

28. hypoxanthine phosphoribosyltransferase (Hypoxanthine), EC 2.4.2.8
   Hypoxanthine + 5-Phospho-alpha-D-ribose 1-diphosphate -> IMP + Diphosphate  (cytosol)
   Genes: SA0468

29. nucleoside-diphosphate kinase (ATP:GDP), EC 2.7.4.6
   ATP + GDP <-> ADP + GTP  (cytosol)
   Genes: SA1301

30. nucleoside-diphosphate kinase (ATP:UDP), EC 2.7.4.6
   ATP + UDP <-> ADP + UTP  (cytosol)
   Genes: SA1301

31. ribonucleoside-triphosphate reductase (UTP), EC 1.17.4.2
   Reduced thioredoxin + UTP -> dUTP + H2O + Oxidized thioredoxin  (cytosol)
   Genes: SA2410

32. nicotinate-nucleotide adenylyltransferase, EC 2.7.7.1, 2.7.7.18
   ATP + H+ + Nicotinate D-ribonucleotide -> Deamino-NAD+ + Diphosphate  (cytosol)
   Genes: SA1422

33. ribonucleoside-diphosphate reductase (ADP), EC 1.17.4.1
   ADP + Reduced thioredoxin -> dADP + H2O + Oxidized thioredoxin  (cytosol)
   Genes: SA0687 and SA0686

34. nucleoside-diphosphate kinase (ATP:dADP), EC 2.7.4.6
   ATP + dADP <-> ADP + dATP  (cytosol)
   Genes: SA1301

35. ribonucleoside-diphosphate reductase (GDP), EC 1.17.4.1
   GDP + Reduced thioredoxin -> dGDP + H2O + Oxidized thioredoxin  (cytosol)
   Genes: SA0687 and SA0686

36. ribonucleoside-diphosphate reductase (UDP), EC 1.17.4.1
   Reduced thioredoxin + UDP -> dUDP + H2O + Oxidized thioredoxin  (cytosol)
   Genes: SA0687 and SA0686

37. ribonucleoside-triphosphate reductase (ATP), EC 1.17.4.2
   ATP + Reduced thioredoxin -> dATP + H2O + Oxidized thioredoxin  (cytosol)
   Genes: SA2410

38. ribonucleoside-triphosphate reductase (GTP), EC 1.17.4.2
   GTP + Reduced thioredoxin -> dGTP + H2O + Oxidized thioredoxin  (cytosol)
   Genes: SA2410

39. thymidine kinase (ATP:thymidine), EC 2.7.1.145, 2.7.1.21
   ATP + Thymidine -> ADP + dTMP + H+  (cytosol)
   Genes: SA1921

40. xanthine phosphoribosyltransferase, EC 2.4.2.22, 2.4.2.8
   5-Phospho-alpha-D-ribose 1-diphosphate + Xanthine -> Diphosphate + Xanthosine 5'-phosphate  (cytosol)
   Genes: SA0373